Path2Models BMID000000142312: Glycolysis / Gluconeogenesis
Organism: Chlamydia trachomatis L2b/CV204
27 reactions and 31 genes.
The model assigns no subsystems; reactions are grouped by the KEGG pathway of their KEGG reaction, so a group may be only a fragment of its pathway. Arrows are two-way because the pipeline did not curate directions.

reaction | equation | compartment | EC | gene rule | PMID
D-glyceraldehyde-3-phosphate:NAD+ oxidoreductase (phosphorylating) | H(+) + NADH(2-) + 3-phosphonato-D-glyceroyl phosphate(4-) <-> D-glyceraldehyde 3-phosphate + NAD(+) + phosphate | intracellular | 1.2.1.12, 1.2.1.13, 1.2.1.59 | L2BCV204_00531 | -
D-glyceraldehyde-3-phosphate aldose-ketose-isomerase | glycerone phosphate <-> D-glyceraldehyde 3-phosphate | intracellular | 5.3.1.1 | L2BCV204_00337 or MetaCyc_GJU4_346_MONOMER | -
D-glyceraldehyde-3-phosphate:NADP+ oxidoreductase (phosphorylating) | H(+) + 3-phosphonato-D-glyceroyl phosphate(4-) + NADPH <-> NADP(+) + D-glyceraldehyde 3-phosphate + phosphate | intracellular | 1.2.1.13, 1.2.1.59 | L2BCV204_00531 or MetaCyc_GJU4_536_MONOMER | -
D-fructose-1,6-bisphosphate D-glyceraldehyde-3-phosphate-lyase (glycerone-phosphate-forming) | D-fructofuranose 1,6-bisphosphate(4-) <-> D-glyceraldehyde 3-phosphate + glycerone phosphate | intracellular | 4.1.2.13 | MetaCyc_GJU4_226_MONOMER | -
D-glyceraldehyde 3-phosphate:NADP+ oxidoreductase | H2O + NADP(+) + D-glyceraldehyde 3-phosphate <-> 2 H(+) + 3-phospho-D-glycerate + NADPH | intracellular | 1.2.1.9 | MetaCyc_GJU4_536_MONOMER | -
2-Phospho-D-glycerate 2,3-phosphomutase | 3-phospho-D-glycerate <-> 2-phospho-D-glycerate | intracellular | 5.4.2.1, 5.4.2.4 | L2BCV204_00762 or MetaCyc_GJU4_763_MONOMER | -
2-phospho-D-glycerate hydro-lyase (phosphoenolpyruvate-forming) | H2O + phosphoenolpyruvate <-> 2-phospho-D-glycerate | intracellular | 4.2.1.11 | L2BCV204_00614 or MetaCyc_GJU4_618_MONOMER | -
ATP:3-phospho-D-glycerate 1-phosphotransferase | 3-phosphonato-D-glyceroyl phosphate(4-) + ADP <-> 3-phospho-D-glycerate + ATP | intracellular | 2.7.2.3 | L2BCV204_00732 or MetaCyc_GJU4_733_MONOMER | -
enzyme N6-(dihydrolipoyl)lysine:NAD+ oxidoreductase | H(+) + NADH(2-) + Enzyme N6-(lipoyl)lysine <-> dihydrolipoylprotein + NAD(+) | intracellular | 1.8.1.4 | L2BCV204_00584 or L2BCV204_00056 or L2BCV204_00057 or L2BCV204_00414 or L2BCV204_00351 or L2BCV204_00250 or L2BCV204_00251 or L2BCV204_00252 | -
acetyl-CoA:enzyme N6-(dihydrolipoyl)lysine S-acetyltransferase | dihydrolipoylprotein + acetyl-CoA(4-) <-> CoA + [Dihydrolipoyllysine-residue acetyltransferase] S-acetyldihydrolipoyllysine | intracellular | 2.3.1.12 | L2BCV204_00252 or L2BCV204_00250 or L2BCV204_00251 or L2BCV204_00584 | -
R03270 | H(+) + [Dihydrolipoyllysine-residue acetyltransferase] S-acetyldihydrolipoyllysine + Thiamine diphosphate <-> 2-Hydroxyethyl-ThPP + Enzyme N6-(lipoyl)lysine | intracellular | 1.2.4.1 | L2BCV204_00250 or L2BCV204_00251 or L2BCV204_00252 or L2BCV204_00584 | -
pyruvate:thiamin diphosphate acetaldehydetransferase (decarboxylating) | H(+) + H(+) + pyruvate + Thiamine diphosphate <-> CO(2) + 2-Hydroxyethyl-ThPP | intracellular | 1.2.4.1, 2.2.1.6, 4.1.1.1 | L2BCV204_00250 or L2BCV204_00251 or L2BCV204_00252 or L2BCV204_00584 or MetaCyc_GJU4_259_MONOMER or MetaCyc_GJU4_260_MONOMER or MetaCyc_GJU4_261_MONOMER | -
GTP:oxaloacetate carboxy-lyase (adding GTP;phosphoenolpyruvate-forming) | H(+) + oxaloacetate + GTP <-> CO(2) + GDP(2-) + phosphoenolpyruvate | intracellular | 4.1.1.32 | L2BCV204_00750 or MetaCyc_GJU4_751_MONOMER | -
ITP:oxaloacetate carboxy-lyase (adding ITP; phosphoenolpyruvate-forming) | H(+) + CO(2) + phosphoenolpyruvate + IDP <-> ITP(3-) + oxaloacetate | intracellular | 4.1.1.32, 4.1.1.49 | L2BCV204_00750 | -
ATP:oxaloacetate carboxy-lyase (transphosphorylating;phosphoenolpyruvate-forming) | CO(2) + ADP + phosphoenolpyruvate <-> ATP + oxaloacetate | intracellular | 4.1.1.49 | L2BCV204_00750 or MetaCyc_GJU4_751_MONOMER | -
pyruvate:ferredoxin 2-oxidoreductase (CoA-acetylating) | H(+) + CO(2) + reduced ferredoxin + acetyl-CoA(4-) <-> CoA + oxidized ferredoxin + pyruvate | intracellular | 1.2.7.-, 1.2.7.1 | L2BCV204_00250 or L2BCV204_00251 or L2BCV204_00252 or L2BCV204_00584 | -
ATP:pyruvate 2-O-phosphotransferase | pyruvate + ATP <-> H(+) + ADP + phosphoenolpyruvate | intracellular | 2.7.1.40 | L2BCV204_00342 or L2BCV204_00525 or MetaCyc_GJU4_351_MONOMER | -
(S)-Lactate:NAD+ oxidoreductase | H(+) + NADH(2-) + pyruvate <-> (S)-lactate + NAD(+) | intracellular | 1.1.1.27 | - | -
ATP:D-fructose-6-phosphate 1-phosphotransferase | H(+) + D-fructofuranose 1,6-bisphosphate(4-) + ADP <-> ATP + beta-D-fructofuranose 6-phosphate(2-) | intracellular | 2.7.1.11 | L2BCV204_00206 | -
alpha-D-Glucose 6-phosphate ketol-isomerase | beta-D-fructofuranose 6-phosphate(2-) <-> alpha-D-glucose 6-phosphate(2-) | intracellular | 5.3.1.9 | L2BCV204_00391 or MetaCyc_GJU4_399_MONOMER | -
alpha-D-Glucose 6-phosphate ketol-isomerase | alpha-D-glucose 6-phosphate(2-) <-> beta-D-glucose 6-phosphate(2-) | intracellular | 5.1.3.15, 5.3.1.9 | L2BCV204_00391 | -
D-glucose-6-phosphate aldose-ketose-isomerase | beta-D-fructofuranose 6-phosphate(2-) <-> beta-D-glucose 6-phosphate(2-) | intracellular | 5.3.1.9 | L2BCV204_00391 or MetaCyc_GJU4_399_MONOMER | -
ATP:beta-D-glucose 6-phosphotransferase | H(+) + beta-D-glucose 6-phosphate(2-) + ADP <-> beta-D-glucose + ATP | intracellular | 2.7.1.1, 2.7.1.2 | - | -
D-glucose 1-epimerase | beta-D-glucose <-> alpha-D-glucose | intracellular | 5.1.3.3 | - | -
alpha-D-Glucose 1-phosphate 1,6-phosphomutase | alpha-D-glucose 6-phosphate(2-) <-> alpha-D-glucose 1-phosphate(2-) | intracellular | 5.4.2.10, 5.4.2.2, 5.4.2.5, 5.4.2.6, 5.4.2.8 | MetaCyc_GJU4_309_MONOMER | -
D-Fructose-1,6-bisphosphate 1-phosphohydrolase | H2O + D-fructofuranose 1,6-bisphosphate(4-) <-> beta-D-fructofuranose 6-phosphate(2-) + phosphate | intracellular | 3.1.3.11 | L2BCV204_00206 | -
ADP:D-fructose-6-phosphate 1-phosphotransferase | H(+) + AMP + D-fructofuranose 1,6-bisphosphate(4-) <-> ADP + beta-D-fructofuranose 6-phosphate(2-) | intracellular | 2.7.1.146 | L2BCV204_00206 | -